Organism: Rattus norvegicus
Category: Metabolic

## Summary
A triglyceride (TG, triacylglycerol, TAG, or triacylglyceride) is an ester derived from glycerol and three fatty acids. Triglycerides are the main constituents of body fat in humans and other animals, as well as vegetable fat. They are also present in the blood to enable the bidirectional transference of adipose fat and blood glucose from the liver, and are a major component of human skin oils (Wikipedia). De novo biosynthesis of triglycerides is also known as the phosphatidic acid pathway, and it is mainly associated with the liver and adipose tissue. All membrane-localized enzymes are coloured dark green in the image. First, dihydroxyacetone phosphate (or glycerone phosphate) from glycolysis is used by the cytosolic enzyme glycerol-3-phosphate dehydrogenase [NAD(+)] to synthesize sn-glycerol 3-phosphate. Second, the mitochondrial outer membrane enzyme glycerol-3-phosphate acyltransferase esterifies an acyl-group to the sn-1 position of sn-glycerol 3-phosphate to form 1-acyl-sn-glycerol 3-phosphate (lysophosphatidic acid or LPA). The next three steps are localized to the endoplasmic reticulum membrane. The enzyme 1-acyl-sn-glycerol-3-phosphate acyltransferase converts LPA into phosphatidic acid (1,2-diacyl-sn-glycerol 3-phosphate) by esterifying an acyl-group to the sn-2 position of the glycerol backbone. Next, magnesium-dependent phosphatidate phosphatase catalyzes the conversion of phosphatidic acid into diacylglycerol. Last, the enzyme diacylglycerol O-acyltransferase synthesizes triacylglycerol from diacylglycerol and a fatty acyl-CoA.

## Proteins
Glycerol-3-phosphate dehydrogenase [NAD(+)] (Gpd1l, D3ZAP9); Glycerol-3-phosphate acyltransferase 2, mitochondrial (Gpat2, D3ZI76); 1-acylglycerol-3-phosphate O-acyltransferase 1; Lipin 2; Diacylglycerol O-acyltransferase 1 (Dgat1, Q9ERM3)

## Metabolites
Coenzyme A; DG(i-21:0/i-18:0/0:0); Dihydroxyacetone phosphate; Glycerol 3-phosphate; Hydrogen Ion; Isoheneicosanoyl-CoA; Isooctadecanoyl-CoA; Isotetracosanoyl-CoA; LPA(i-21:0/0:0); NAD; NADH; PA(i-21:0/i-18:0); Phosphate; TG(i-21:0/i-18:0/i-24:0); Water

## Steps
1. NADH + Dihydroxyacetone phosphate + Hydrogen Ion => NAD + Glycerol 3-phosphate; enzyme: Glycerol-3-phosphate dehydrogenase [NAD(+)], cytoplasmic (Gpd1l)
2. Isoheneicosanoyl-CoA + Glycerol 3-phosphate => Coenzyme A + LPA(i-21:0/0:0); enzyme: Glycerol-3-phosphate acyltransferase 2, mitochondrial (Gpat2)
3. Transport: LPA(i-21:0/0:0) [Mitochondrial Outer Membrane] => LPA(i-21:0/0:0) [Endoplasmic Reticulum Membrane]
4. Isooctadecanoyl-CoA + LPA(i-21:0/0:0) => Coenzyme A + PA(i-21:0/i-18:0); enzyme: 1-acylglycerol-3-phosphate O-acyltransferase 1
5. Water + PA(i-21:0/i-18:0) => DG(i-21:0/i-18:0/0:0) + Phosphate; enzyme: Lipin 2
6. DG(i-21:0/i-18:0/0:0) + Isotetracosanoyl-CoA => Coenzyme A + TG(i-21:0/i-18:0/i-24:0); enzyme: Diacylglycerol O-acyltransferase (Dgat1)

## Linked pathways
Glycolysis via Dihydroxyacetone phosphate

Pathway: De Novo Triacylglycerol Biosynthesis TG(i-21:0/i-18:0/i-24:0) (SMP0107756, PW108797)